Fatty acid biosynthesis in Salmonella enterica subsp enterica serovar Bareilly str 07 0873
Subsystem of AGORA2 Salmonella enterica subsp enterica serovar Bareilly str 07 0873, a genome-scale metabolic model of Salmonella enterica subsp enterica serovar Bareilly str 07 0873, version 2.01. It holds 3 reactions and 2 genes.

reaction | equation | compartment | EC | gene rule | PMID
HOPC4OR: 3-Hydroxy-OPC4-CoA :NAD+ Oxidoreductase | 3-Hydroxy-OPC4-CoA + Nicotinamide adenine dinucleotide <=> 3-Oxo-OPC4-CoA + proton + Nicotinamide adenine dinucleotide - reduced | cytosol | - | L091_RS0105905 or L091_RS0115875 | -
HOPC6OR: 3-Hydroxy-OPC6-CoA:NAD+ Oxidoreductase | 3-Hydroxy-OPC6-CoA + Nicotinamide adenine dinucleotide <=> 3-Oxo-OPC6-CoA + proton + Nicotinamide adenine dinucleotide - reduced | cytosol | - | L091_RS0105905 or L091_RS0115875 | -
HOPC8OR: 3-Hydroxy-OPC8-CoA:NAD+ Oxidoreductase | 3-Hydroxy-OPC8-CoA + Nicotinamide adenine dinucleotide <=> 3-Oxo-OPC8-CoA + proton + Nicotinamide adenine dinucleotide - reduced | cytosol | - | L091_RS0115875 or L091_RS0105905 | -

Genes: L091_RS0105905, L091_RS0115875